Carbon fixation pathways in prokaryotes in Acinetobacter baumannii (strain 1656-2)
Subsystem of Path2Models BMID000000141895, a genome-scale metabolic model of Acinetobacter baumannii (strain 1656-2). It holds 26 reactions and 58 genes.
The model assigns no subsystems; reactions are grouped by the KEGG pathway of their KEGG reaction, so a group may be only a fragment of its pathway. Arrows are two-way because the pipeline did not curate directions.

- ADP + phosphate + succinyl-CoA(5-) <=> CoA + succinate(2-) + ATP in the intracellular. Succinate:CoA ligase (ADP-forming) (EC 6.2.1.4, 6.2.1.5), encoded by ABK1_3005 or ABK1_3006.
- H(+) + succinate(2-) + FAD <=> H(+) + FADH2 + fumarate(2-) in the intracellular. Succinate:(acceptor) oxidoreductase (EC 1.3.5.1, 1.3.99.1), encoded by ABK1_3010 or ABK1_3011 or ABK1_3012 or ABK1_3013.
- H2O + fumarate(2-) <=> (S)-malate in the intracellular. (S)-malate hydro-lyase (fumarate-forming) (EC 4.2.1.2), encoded by ABK1_0523 or ABK1_2577.
- H(+) + NADH(2-) + oxaloacetate <=> NAD(+) + (S)-malate in the intracellular. (S)-malate:NAD+ oxidoreductase (EC 1.1.1.299, 1.1.1.37, 1.1.1.38), encoded by ABK1_3272.
- succinyl-CoA(5-) + (S)-malate <=> (S)-malyl-CoA + succinate(2-) in the intracellular. succinyl-CoA:malate CoA-transferase (EC 2.8.3.-), encoded by ABK1_3005 or ABK1_3006.
- H(+) + NADH(2-) + acetoacetyl-CoA(4-) <=> (S)-3-hydroxybutanoyl-CoA(4-) + NAD(+) in the intracellular. (S)-3-Hydroxybutanoyl-CoA:NAD+ oxidoreductase (EC 1.1.1.157, 1.1.1.211, 1.1.1.35), encoded by ABK1_0349 or ABK1_3154 or ABK1_1791 or ABK1_1840.
- H2O + crotonoyl-CoA(4-) <=> (S)-3-hydroxybutanoyl-CoA(4-) in the intracellular. (S)-3-Hydroxybutanoyl-CoA hydro-lyase (EC 4.2.1.-, 4.2.1.116, 4.2.1.17, 4.2.1.55), encoded by ABK1_0139 or ABK1_0349 or ABK1_1789 or ABK1_3154.
- H(+) + NADH(2-) + (6R)-5,10-methylenetetrahydrofolate <=> 5-methyltetrahydrofolate(2-) + NAD(+) in the intracellular. 5-methyltetrahydrofolate:NAD+ oxidoreductase (EC 1.5.1.20), encoded by ABK1_1152 or ABK1_2327.
- H2O + cis-aconitate(3-) <=> isocitrate(3-) in the intracellular. isocitrate hydro-lyase (cis-aconitate-forming) (EC 4.2.1.3), encoded by ABK1_0114 or ABK1_0597 or ABK1_1410.
- CO(2) + 2-oxoglutarate + NADPH <=> NADP(+) + isocitrate(3-) in the intracellular. Isocitrate:NADP+ oxidoreductase (decarboxylating) (EC 1.1.1.42), encoded by ABK1_2807 or ABK1_2809.
- H(+) + malonyl-CoA(5-) + NADPH <=> CoA + 3-oxopropanoate + NADP(+) in the intracellular. 3-oxopropanoate:NADP+ oxidoreductase (CoA-malonylating) (EC 1.2.1.-, 1.2.1.18, 1.2.1.75), encoded by ABK1_0135 or ABK1_1249 or ABK1_2739.
- (6R)-5,10-methylenetetrahydrofolate + NADP(+) <=> (6R)-5,10-methenyltetrahydrofolate + NADPH in the intracellular. 5,10-methylenetetrahydrofolate:NADP+ oxidoreductase (EC 1.5.1.5), encoded by ABK1_2973.
- H2O + (6R)-5,10-methenyltetrahydrofolate <=> H(+) + 10-formyltetrahydrofolate(2-) in the intracellular. 5,10-Methenyltetrahydrofolate 5-hydrolase (decyclizing) (EC 3.5.4.9, 6.3.4.3), encoded by ABK1_2973.
- ATP + formate + (6S)-5,6,7,8-tetrahydrofolate <=> 10-formyltetrahydrofolate(2-) + ADP + phosphate in the intracellular. Formate:tetrahydrofolate ligase (ADP-forming) (EC 3.5.4.9, 6.3.4.3), encoded by ABK1_1300 or ABK1_1968 or ABK1_2904.
- H2O + cis-aconitate(3-) <=> citrate in the intracellular. citrate hydro-lyase (cis-aconitate-forming) (EC 4.2.1.3, 4.2.1.4), encoded by ABK1_0114 or ABK1_0597 or ABK1_1410.
- CoA + citrate + ATP <=> acetyl-CoA(4-) + oxaloacetate + ADP + phosphate in the intracellular. acetyl-CoA:oxaloacetate C-acetyltransferase [(pro-S)-carboxymethyl-forming, ADP-phosphorylating] (EC 2.3.3.8, 4.1.3.6), encoded by ABK1_3014.
- diphosphate(3-) + AMP + acetyl-CoA(4-) <=> CoA + acetate + ATP in the intracellular. Acetate:CoA ligase (AMP-forming) (EC 6.2.1.1), encoded by ABK1_0137 or ABK1_1342 or ABK1_3555.
- acetyl phosphate(2-) + ADP <=> acetate + ATP in the intracellular. ATP:acetate phosphotransferase (EC 2.7.2.1, 2.7.2.15), encoded by ABK1_0525.
- CoA + acetoacetyl-CoA(4-) <=> 2 acetyl-CoA(4-) in the intracellular. Acetyl-CoA:acetyl-CoA C-acetyltransferase (EC 2.3.1.16, 2.3.1.9), encoded by ABK1_1479 or ABK1_1839 or ABK1_2226 or ABK1_3143 or ABK1_3153.
- CoA + acetyl phosphate(2-) <=> acetyl-CoA(4-) + phosphate in the intracellular. acetyl-CoA:phosphate acetyltransferase (EC 2.3.1.8), encoded by ABK1_0524.
- H(+) + malonyl-CoA(5-) + ADP + phosphate <=> acetyl-CoA(4-) + ATP + bicarbonate in the intracellular. Acetyl-CoA:carbon-dioxide ligase (ADP-forming) (EC 6.4.1.2), encoded by ABK1_0648 or ABK1_2600 or ABK1_2601 or ABK1_3169 or ABK1_1719.
- H(+) + CO(2) + reduced ferredoxin + acetyl-CoA(4-) <=> CoA + oxidized ferredoxin + pyruvate in the intracellular. pyruvate:ferredoxin 2-oxidoreductase (CoA-acetylating) (EC 1.2.7.-, 1.2.7.1), encoded by ABK1_2194 or ABK1_2195 or ABK1_2196 or ABK1_2197 or ABK1_3007 or ABK1_3237 or ABK1_3575 or ABK1_3576.
- 2 H(+) + CO(2) + 2 reduced ferredoxin + succinyl-CoA(5-) <=> CoA + 2 oxidized ferredoxin + 2-oxoglutarate in the intracellular. 2-oxoglutarate:ferredoxin oxidoreductase (decarboxylating) (EC 1.2.7.3), encoded by ABK1_2197 or ABK1_3007 or ABK1_3008 or ABK1_3009 or ABK1_3237.
- H2O + pyruvate + ATP <=> 2 H(+) + AMP + phosphoenolpyruvate + phosphate in the intracellular. ATP:pyruvate,water phosphotransferase (EC 2.7.9.2), encoded by ABK1_1323.
- H(+) + oxaloacetate + phosphate <=> CO(2) + H2O + phosphoenolpyruvate in the intracellular. phosphate:oxaloacetate carboxy-lyase (adding phosphate;phosphoenolpyruvate-forming) (EC 4.1.1.31), encoded by ABK1_3703 or ABK1_2967.
- H2O + acryloyl-CoA(4-) <=> 3-hydroxypropanoyl-CoA(4-) in the intracellular. 3-Hydroxypropionyl-CoA hydro-lyase (EC 4.2.1.116, 4.2.1.17), encoded by ABK1_0139 or ABK1_0349 or ABK1_1789 or ABK1_3154.

Genes: ABK1_0137, ABK1_1342, ABK1_3555, ABK1_3005, ABK1_3006, ABK1_0523, ABK1_2577, ABK1_0114, ABK1_0597, ABK1_1410, ABK1_3272, ABK1_0349, ABK1_3154, ABK1_1791, ABK1_1840, ABK1_0139, ABK1_1789, ABK1_1479, ABK1_1839, ABK1_2226, ABK1_3143, ABK1_3153, ABK1_0524, ABK1_0525, ABK1_2807, ABK1_2809, ABK1_3703, ABK1_2967, ABK1_1323, ABK1_0648, ABK1_2600, ABK1_2601, ABK1_3169, ABK1_1719, ABK1_0135, ABK1_1249, ABK1_2739, ABK1_3010, ABK1_3011, ABK1_3012, ABK1_3013, ABK1_1152, ABK1_2327, ABK1_2973, ABK1_1300, ABK1_1968, ABK1_2904, ABK1_2194, ABK1_2195, ABK1_2196, ABK1_2197, ABK1_3007, ABK1_3237, ABK1_3575, ABK1_3576, ABK1_3014, ABK1_3008, ABK1_3009